One subsystem of KBase model GCF_000025265.1, a genome-scale metabolic model of Conexibacter woesei DSM 14684: 7 reactions and 10 genes.
The model file names no subsystems; reactions are grouped by the subsystem or pathway that their identifiers have in BiGG, VMH, KEGG or MetaCyc, so a group may be only a fragment of its pathway.

1. 1D-myo-Inositol 1-phosphate phosphohydrolase, EC 3.1.3.25
   H2O + Inositol 1-phosphate -> Phosphate + L-Inositol  (cytosol)
   Genes: CWOE_RS03150 and CWOE_RS20355 and CWOE_RS29240
   KEGG R01185

2. myo-Inositol-1-phosphate synthase
   Inositol 1-phosphate <-> D-glucose-6-phosphate  (cytosol)
   Genes: CWOE_RS03940

3. 2-Deoxy-5-keto-D-gluconic acid 6-phosphate Dihydroxyacetone phosphate-lyase, EC 4.1.2.29
   DKHP <-> Glycerone-phosphate + 3-Oxopropanoate  (cytosol)
   Genes: CWOE_RS28290
   KEGG R05378

4. 1D-myo-Inositol 4-phosphate phosphohydrolase, EC 3.1.3.25
   H2O + Inositol 4-phosphate -> Phosphate + L-Inositol  (cytosol)
   Genes: CWOE_RS03150 and CWOE_RS20355 and CWOE_RS29240
   KEGG R01186

5. 2,4,6/3,5-Pentahydroxycyclohexanone hydro-lyase, EC 4.2.1.44
   2-Inosose -> H2O + DKDI  (cytosol)
   Genes: CWOE_RS25130 and CWOE_RS27365 and CWOE_RS20300
   KEGG R02782

6. 3D-(3,5/4)-Trihydroxycyclohexane-1,2-dione acylhydrolase (decyclizing), EC 3.7.1.-, 3.7.1.22
   H2O + DKDI -> H+ + 5-Deoxy glucuronic acid  (cytosol)
   Genes: CWOE_RS27355
   KEGG R08603

7. 5-Deoxy-glucuranate isomerase, EC 5.3.1.-
   5-Deoxy glucuronic acid <-> DKH  (cytosol)
   Genes: CWOE_RS27375
   KEGG R08503

Subsystem: Inositol phosphate metabolism